One subsystem of KBase model GCF_000317935.1, a genome-scale metabolic model of Bordetella parapertussis Bpp5: 17 reactions and 34 genes.
The model file names no subsystems; reactions are grouped by the subsystem or pathway that their identifiers have in BiGG, VMH, KEGG or MetaCyc, so a group may be only a fragment of its pathway.

reaction | equation | compartment | EC | gene rule | PMID
(S)-3-Hydroxyhexadecanoyl-CoA:NAD+ oxidoreductase | NAD + (S)-3-Hydroxyhexadecanoyl-CoA <-> NADH + H+ + 3-Oxopalmitoyl-CoA | cytosol | 1.1.1.211, 1.1.1.35 | BN117_4351 and BN117_4183 and BN117_1884 and BN117_1495 | -
myristoyl-CoA:acetylCoA C-myristoyltransferase | Acetyl-CoA + Myristoyl-CoA <-> CoA + 3-Oxopalmitoyl-CoA | cytosol | 2.3.1.155, 2.3.1.16 | BN117_2550 and BN117_1498 and BN117_1586 and BN117_0623 and BN117_4494 and BN117_4350 and BN117_1494 | -
Hexanoyl-CoA:acetyl-CoA C-acyltransferase | Acetyl-CoA + Hexanoyl-CoA <-> CoA + 3-Oxooctanoyl-CoA | cytosol | 2.3.1.16 | BN117_2550 and BN117_1498 and BN117_1586 and BN117_0623 and BN117_4494 and BN117_4350 and BN117_1494 | -
(S)-Hydroxyoctanoyl-CoA:NAD+ oxidoreductase | NAD + (S)-Hydroxyoctanoyl-CoA <-> NADH + H+ + 3-Oxooctanoyl-CoA | cytosol | 1.1.1.211, 1.1.1.35 | BN117_1884 and BN117_1495 and BN117_4183 and BN117_4351 | -
(S)-Hydroxydecanoyl-CoA hydro-lyase | (S)-Hydroxydecanoyl-CoA <-> H2O + (2E)-Decenoyl-CoA | cytosol | 4.2.1.17, 4.2.1.74 | BN117_2139 and BN117_3750 and BN117_4351 and BN117_4016 and BN117_0806 and BN117_3862 and BN117_4189 and BN117_4188 and BN117_1030 and BN117_0589 and BN117_1258 and BN117_0358 and BN117_0708 and BN117_0720 and BN117_0622 and BN117_2162 and BN117_0619 and BN117_1495 and BN117_1151 and BN117_4178 and BN117_4214 | -
(S)-3-Hydroxydodecanoyl-CoA hydro-lyase | (S)-3-Hydroxydodecanoyl-CoA <-> H2O + (2E)-Dodecenoyl-CoA | cytosol | 4.2.1.17, 4.2.1.74 | BN117_2139 and BN117_3750 and BN117_4351 and BN117_0806 and BN117_4016 and BN117_3862 and BN117_4189 and BN117_4188 and BN117_1030 and BN117_0589 and BN117_1258 and BN117_0358 and BN117_0708 and BN117_0720 and BN117_0622 and BN117_2162 and BN117_0619 and BN117_1495 and BN117_1151 and BN117_4178 and BN117_4214 | -
(S)-3-Hydroxytetradecanoyl-CoA:NAD+ oxidoreductase | NAD + (S)-3-Hydroxytetradecanoyl-CoA <-> NADH + H+ + 3-Oxotetradecanoyl-CoA | cytosol | 1.1.1.211, 1.1.1.35 | BN117_1884 and BN117_1495 and BN117_4183 and BN117_4351 | -
Lauroyl-CoA:acetyl-CoA C-acyltransferase | Acetyl-CoA + Lauroyl-CoA <-> CoA + 3-Oxotetradecanoyl-CoA | cytosol | 2.3.1.16 | BN117_2550 and BN117_1498 and BN117_1586 and BN117_0623 and BN117_4494 and BN117_4350 and BN117_1494 | -
(S)-3-Hydroxyhexadecanoyl-CoA hydro-lyase | (S)-3-Hydroxyhexadecanoyl-CoA <-> H2O + (2E)-Hexadecenoyl-CoA | cytosol | 4.2.1.17, 4.2.1.74 | BN117_2139 and BN117_3750 and BN117_0806 and BN117_4016 and BN117_4351 and BN117_3862 and BN117_4189 and BN117_4188 and BN117_1030 and BN117_0589 and BN117_1258 and BN117_0358 and BN117_0708 and BN117_0720 and BN117_0622 and BN117_2162 and BN117_0619 and BN117_1495 and BN117_1151 and BN117_4178 and BN117_4214 | -
(S)-Hydroxydecanoyl-CoA:NAD+ oxidoreductase | NAD + (S)-Hydroxydecanoyl-CoA <-> NADH + H+ + 3-Oxodecanoyl-CoA | cytosol | 1.1.1.211, 1.1.1.35 | BN117_1884 and BN117_1495 and BN117_4183 and BN117_4351 | -
Octanoyl-CoA:acetyl-CoA C-acyltransferase | Acetyl-CoA + Octanoyl-CoA <-> CoA + 3-Oxodecanoyl-CoA | cytosol | 2.3.1.16 | BN117_2550 and BN117_1498 and BN117_0623 and BN117_1586 and BN117_4494 and BN117_4350 and BN117_1494 | -
(S)-Hydroxyoctanoyl-CoA hydro-lyase | (S)-Hydroxyoctanoyl-CoA <-> H2O + (2E)-Octenoyl-CoA | cytosol | 4.2.1.17, 4.2.1.74 | BN117_2139 and BN117_3750 and BN117_0806 and BN117_4016 and BN117_4351 and BN117_3862 and BN117_4189 and BN117_4188 and BN117_1030 and BN117_0589 and BN117_1258 and BN117_0358 and BN117_0708 and BN117_0720 and BN117_0622 and BN117_2162 and BN117_0619 and BN117_1495 and BN117_1151 and BN117_4178 and BN117_4214 | -
Decanoyl-CoA:acetyl-CoA C-acyltransferase | Acetyl-CoA + Decanoyl-CoA <-> CoA + 3-Oxododecanoyl-CoA | cytosol | 2.3.1.16 | BN117_2550 and BN117_1498 and BN117_1586 and BN117_0623 and BN117_4494 and BN117_4350 and BN117_1494 | -
(S)-3-Hydroxydodecanoyl-CoA:NAD+ oxidoreductase | NAD + (S)-3-Hydroxydodecanoyl-CoA <-> NADH + H+ + 3-Oxododecanoyl-CoA | cytosol | 1.1.1.211, 1.1.1.35 | BN117_1884 and BN117_1495 and BN117_4183 and BN117_4351 | -
(S)-Hydroxyhexanoyl-CoA:NAD+ oxidoreductase | NAD + (S)-Hydroxyhexanoyl-CoA <-> NADH + H+ + 3-Oxohexanoyl-CoA | cytosol | 1.1.1.211, 1.1.1.35 | BN117_4351 and BN117_4183 and BN117_1884 and BN117_1495 | -
butanoyl-CoA:acetyl-CoA C-butanoyltransferase | Acetyl-CoA + Butyryl-CoA <-> CoA + 3-Oxohexanoyl-CoA | cytosol | 2.3.1.16, 2.3.1.9 | (BN117_2550 and BN117_1498 and BN117_1586 and BN117_0623 and BN117_4494 and BN117_4350 and BN117_1494) or (BN117_2550 and BN117_1943 and BN117_1498 and BN117_0574 and BN117_1586 and BN117_0623 and BN117_1894 and BN117_3110 and BN117_4350 and BN117_1494) | -
(S)-3-Hydroxytetradecanoyl-CoA hydro-lyase | (S)-3-Hydroxytetradecanoyl-CoA <-> H2O + (2E)-Tetradecenoyl-CoA | cytosol | 4.2.1.17, 4.2.1.74 | BN117_2139 and BN117_3750 and BN117_4351 and BN117_4016 and BN117_0806 and BN117_3862 and BN117_4189 and BN117_4188 and BN117_1030 and BN117_0589 and BN117_1258 and BN117_0358 and BN117_0708 and BN117_0720 and BN117_0622 and BN117_2162 and BN117_0619 and BN117_1495 and BN117_1151 and BN117_4178 and BN117_4214 | -

Subsystem: Fatty acid elongation